One subsystem of Achromobacter xylosoxidans GCA_001299095.1 (cristalzucsd/Achromobacter_xylosoxidans), a genome-scale metabolic model of Achromobacter xylosoxidans: 92 reactions and 38 genes.
The model file names no subsystems; reactions are grouped by the subsystem or pathway that their identifiers have in BiGG, VMH, KEGG or MetaCyc, so a group may be only a fragment of its pathway.

reaction | equation | compartment | EC | gene rule | PMID
Meso-2,6-Diaminoheptanedioate transport via diffusion (extracellular to periplasm) | Meso-2,6-Diaminoheptanedioate [extracellular] ⇌ Meso-2,6-Diaminoheptanedioate [periplasm] | several | - | G_CUJ41682__46__1 [CUJ41682.1] | -
Acetate transport via diffusion (extracellular to periplasm) | Acetate [extracellular] ⇌ Acetate [periplasm] | several | - | G_CUI41530__46__1 [CUI41530.1] | -
L-glutamate transport via diffusion (extracellular to periplasm) | L-Glutamate [extracellular] ⇌ L-Glutamate [periplasm] | several | - | - | -
Glycine transport via diffusion (extracellular to periplasm) | Glycine [extracellular] ⇌ Glycine [periplasm] | several | - | - | -
Glycerol transport via diffusion (extracellular to periplasm) | Glycerol [extracellular] ⇌ Glycerol [periplasm] | several | - | - | -
Proton transport via diffusion (extracellular to periplasm) | H+ [extracellular] ⇌ H+ [periplasm] | several | - | - | -
H2O transport via diffusion (extracellular to periplasm) | H2O [extracellular] ⇌ H2O [periplasm] | several | - | - | -
D-galactonate transport via diffusion (extracellular to periplasm) | D-Galactonate [extracellular] ⇌ D-Galactonate [periplasm] | several | - | G_CUI49718__46__1 [CUI49718.1] or G_CUI67119__46__1 [CUI67119.1] or G_CUJ16274__46__1 [CUJ16274.1] or G_CUI93535__46__1 [CUI93535.1] | -
D-glucosamine transport via diffusion (extracellular to periplasm) | D-Glucosamine [extracellular] ⇌ D-Glucosamine [periplasm] | several | - | - | -
Gamma-butyrobetaine transport via diffusion (extracellular to periplasm) | Gamma-butyrobetaine [extracellular] ⇌ Gamma-butyrobetaine [periplasm] | several | - | G_CUI40471__46__1 [CUI40471.1] | -
L-lactate transport via diffusion (extracellular to periplasm) | L-Lactate [extracellular] ⇌ L-Lactate [periplasm] | several | - | - | -
L-histidine transport via diffusion (extracellular to periplasm) | L-Histidine [extracellular] ⇌ L-Histidine [periplasm] | several | - | G_CUI28976__46__1 [CUI28976.1] | -
Hexanoate transport via diffusion (extracellular to periplasm) | Hexanoate (n-C6:0) [extracellular] ⇌ Hexanoate (n-C6:0) [periplasm] | several | - | - | -
Hypoxanthine transport via diffusion (extracellular to periplasm) | Hypoxanthine [extracellular] ⇌ Hypoxanthine [periplasm] | several | - | - | -
L-isoleucine transport via diffusion (extracellular to periplasm) | L-Isoleucine [extracellular] ⇌ L-Isoleucine [periplasm] | several | - | - | -
Inositol transport via diffusion (extracellular to periplasm) | Myo-Inositol [extracellular] ⇌ Myo-Inositol [periplasm] | several | - | G_CUI28912__46__1 [CUI28912.1] | -
Potassium transport via diffusion (extracellular to periplasm) | Potassium [extracellular] ⇌ Potassium [periplasm] | several | - | - | -
D-gluconate transport via diffusion (extracellular to periplasm) | D-Gluconate [extracellular] ⇌ D-Gluconate [periplasm] | several | - | - | -
L-glutamine transport via diffusion (extracellular to periplasm) | L-Glutamine [extracellular] ⇌ L-Glutamine [periplasm] | several | - | - | -
Oxygen transport via diffusion (extracellular to periplasm) | O2 [extracellular] ⇌ O2 [periplasm] | several | - | - | -
L-aspartate transport via diffusion (extracellular to periplasm) | L-Aspartate [extracellular] ⇌ L-Aspartate [periplasm] | several | - | - | -
L-phenylalanine transport via diffusion (extracellular to periplasm) | L-Phenylalanine [extracellular] ⇌ L-Phenylalanine [periplasm] | several | - | - | -
Phosphate transport via diffusion (extracellular to periplasm) | Phosphate [extracellular] ⇌ Phosphate [periplasm] | several | - | - | -
L-lysine transport via diffusion (extracellular to periplasm) | L-Lysine [extracellular] ⇌ L-Lysine [periplasm] | several | - | - | -
D-fructose transport via diffusion (extracellular to periplasm) | D-Fructose [extracellular] ⇌ D-Fructose [periplasm] | several | - | - | -
Fumarate transport via diffusion (extracellular to periplasm) | Fumarate [extracellular] ⇌ Fumarate [periplasm] | several | - | - | -
Iron (II) transport via diffusion (extracellular to periplasm) | Fe2+ [extracellular] ⇌ Fe2+ [periplasm] | several | - | G_CUI62943__46__1 [CUI62943.1] or G_CUI44088__46__1 [CUI44088.1] | -
Nitrite transport via diffusion (extracellular to periplasm) | Nitrite [extracellular] ⇌ Nitrite [periplasm] | several | - | G_CUI59406__46__1 [CUI59406.1] or G_CUI59390__46__1 [CUI59390.1] | -
Pantothenate transport via diffusion (extracellular to periplasm) | (R)-Pantothenate [extracellular] ⇌ (R)-Pantothenate [periplasm] | several | - | - | -
Urea transport via diffusion (extracellular to periplasm) | Urea [extracellular] ⇌ Urea [periplasm] | several | - | - | -
L-valine transport via diffusion (extracellular to periplasm) | L-Valine [extracellular] ⇌ L-Valine [periplasm] | several | - | - | -
Phosphonate transport via diffusion (extracellular to periplasm) | Phosphonate [extracellular] ⇌ Phosphonate [periplasm] | several | - | G_CUI88181__46__1 [CUI88181.1] | -
L-serine transport via diffusion (extracellular to periplasm) | L-Serine [extracellular] ⇌ L-Serine [periplasm] | several | - | - | -
Nitric oxide transport via diffusion (extracellular to periplasm) | Nitric oxide [extracellular] ⇌ Nitric oxide [periplasm] | several | - | - | -
Nitrious oxide transport via diffusion (extracellular to periplasm) | Nitrous oxide [extracellular] ⇌ Nitrous oxide [periplasm] | several | - | - | -
Phenethylamine transport via diffusion (extracellular to periplasm) | Phenethylamine [extracellular] ⇌ Phenethylamine [periplasm] | several | - | - | -
Sulfite transport via diffusion (extracellular to periplasm) | Sulfite [extracellular] ⇌ Sulfite [periplasm] | several | - | G_CUJ42339__46__1 [CUJ42339.1] | -
Sulfate transport via diffusion (extracellular to periplasm) | Sulfate [extracellular] ⇌ Sulfate [periplasm] | several | - | - | -
Succinate transport via diffusion (extracellular to periplasm) | Succinate [extracellular] ⇌ Succinate [periplasm] | several | - | - | -
Citrate transport via diffusion (extracellular to periplasm) | Citrate [extracellular] ⇌ Citrate [periplasm] | several | - | G_CUI38685__46__1 [CUI38685.1] | -
L-methionine transport via diffusion (extracellular to periplasm) | L-Methionine [extracellular] ⇌ L-Methionine [periplasm] | several | - | - | -
Molybdate transport via diffusion (extracellular to periplasm) | Molybdate [extracellular] ⇌ Molybdate [periplasm] | several | - | G_CUI72531__46__1 [CUI72531.1] | -
Nickel transport via diffusion (extracellular to periplasm) | Nickel [extracellular] ⇌ Nickel [periplasm] | several | - | - | -
Nicotinic acid transport via diffusion (extracellular to periplasm) | Nicotinate [extracellular] ⇌ Nicotinate [periplasm] | several | - | - | -
Ammonia transport via diffusion (extracellular to periplasm) | Ammonium [extracellular] ⇌ Ammonium [periplasm] | several | - | - | -
Hydrogen peroxide transport via diffusion (external) | Hydrogen peroxide [extracellular] ⇌ Hydrogen peroxide [periplasm] | several | - | - | -
Adenine transport via diffusion (extracellular to periplasm) | Adenine [extracellular] ⇌ Adenine [periplasm] | several | - | G_CUI72212__46__1 [CUI72212.1] | -
L-alanine transport via diffusion (extracellular to periplasm) | L-Alanine [extracellular] ⇌ L-Alanine [periplasm] | several | - | - | -
L-arabinose transport via diffusion (extracellular to periplasm) | L-Arabinose [extracellular] ⇌ L-Arabinose [periplasm] | several | - | G_CUI44820__46__1 [CUI44820.1] | -
L-ascorbate transport via diffusion (extracellular to periplasm) | L-Ascorbate [extracellular] ⇌ L-Ascorbate [periplasm] | several | - | - | -
Butyrate transport via diffusion (extracellular to periplasm) | Butyrate (n-C4:0) [extracellular] ⇌ Butyrate (n-C4:0) [periplasm] | several | - | - | -
Iron (III) transport via diffusion (extracellular to periplasm) | Iron (Fe3+) [extracellular] ⇌ Iron (Fe3+) [periplasm] | several | - | - | -
Magnesium (Mg+2) transport via diffusion (extracellular to periplasm) | Magnesium [extracellular] ⇌ Magnesium [periplasm] | several | - | G_CUJ23689__46__1 [CUJ23689.1] | -
Zinc (Zn+2) transport via diffusion (extracellular to periplasm) | Zinc [extracellular] ⇌ Zinc [periplasm] | several | - | - | -
Cadmium (Cd+2) transport via diffusion (extracellular to periplasm) | Cadmium [extracellular] ⇌ Cadmium [periplasm] | several | - | G_CUI66360__46__1 [CUI66360.1] | -
CO2 transport via diffusion (extracellular to periplasm) | CO2 [extracellular] ⇌ CO2 [periplasm] | several | - | - | -
Cobalt (Co+2) transport via diffusion (extracellular to periplasm) | Co2+ [extracellular] ⇌ Co2+ [periplasm] | several | - | - | -
Cytosine transport via diffusion (extracellular to periplasm) | Cytosine [extracellular] ⇌ Cytosine [periplasm] | several | - | - | -
Xanthosine transport via diffusion (extracellular to periplasm) | Xanthosine [extracellular] ⇌ Xanthosine [periplasm] | several | - | G_CUJ34166__46__1 [CUJ34166.1] | -
L-cysteine transport via diffusion (extracellular to periplasm) | L-Cysteine [extracellular] ⇌ L-Cysteine [periplasm] | several | - | - | -
H2s transport via diffusion (extracellular to periplasm) | Hydrogen sulfide [extracellular] ⇌ Hydrogen sulfide [periplasm] | several | - | - | -
CMP transport via diffusion (extracellular to periplasm) | CMP [extracellular] ⇌ CMP [periplasm] | several | - | G_CUJ27423__46__1 [CUJ27423.1] or G_CUI59044__46__1 [CUI59044.1] or G_CUI74547__46__1 [CUI74547.1] or G_CUJ21033__46__1 [CUJ21033.1] | -
Copper (Cu+2) transport via diffusion (extracellular to periplasm) | Copper [extracellular] ⇌ Copper [periplasm] | several | - | - | -
Chloride (Cl-1) transport via diffusion (extracellular to periplasm) | Chloride [extracellular] ⇌ Chloride [periplasm] | several | - | - | -
Manganese (Mn+2) transport via diffusion (extracellular to periplasm) | Manganese [extracellular] ⇌ Manganese [periplasm] | several | - | - | -
O-Acetyl-L-serine transport via diffusion (extracellular to periplasm) | O-Acetyl-L-serine [extracellular] ⇌ O-Acetyl-L-serine [periplasm] | several | - | G_CUI43844__46__1 [CUI43844.1] or G_CUI26576__46__1 [CUI26576.1] | -
Malate transport via diffusion (extracellular to periplasm) | L-Malate [extracellular] ⇌ L-Malate [periplasm] | several | - | - | -
Thiamine transport via diffusion (extracellular to periplasm) | Thiamin [extracellular] ⇌ Thiamin [periplasm] | several | - | - | -
L-proline transport via diffusion (extracellular to periplasm) | L-Proline [extracellular] ⇌ L-Proline [periplasm] | several | - | - | -
L-asparagine transport via diffusion (extracellular to periplasm) | L-Asparagine [extracellular] ⇌ L-Asparagine [periplasm] | several | - | - | -
Calcium (Ca+2) transport via diffusion (extracellular to periplasm) | Calcium [extracellular] ⇌ Calcium [periplasm] | several | 3.6.3.8 | - | -
D-Malate transport via diffusion (extracellular to periplasm) | D-Malate [extracellular] ⇌ D-Malate [periplasm] | several | - | - | -
Methanol transport via diffusion (extracellular to periplasm) | Methanol [extracellular] ⇌ Methanol [periplasm] | several | - | - | -
Biotin transport via diffusion (extracellular to periplasm) | Biotin [extracellular] ⇌ Biotin [periplasm] | several | - | G_CUI85253__46__1 [CUI85253.1] | -
Pyridoxal transport via diffusion (extracellular) | Pyridoxal [extracellular] ⇌ Pyridoxal [periplasm] | several | - | - | -
Quinate transport via diffusion (extracellular to periplasm) | Quinate [extracellular] ⇌ Quinate [periplasm] | several | - | G_CUJ04691__46__1 [CUJ04691.1] | -
Nitrate transport via diffusion (extracellular to periplasm) | Nitrate [extracellular] ⇌ Nitrate [periplasm] | several | - | - | -
Allantoin transport via diffusion (extracellular to periplasm) | Allantoin [extracellular] ⇌ Allantoin [periplasm] | several | - | - | -
Ornithine transport via diffusion (extracellular to periplasm) | Ornithine [extracellular] ⇌ Ornithine [periplasm] | several | - | - | -
(S)-Propane-1,2-diol transport via diffusion (extracellular to periplasm) | (S)-Propane-1,2-diol [extracellular] ⇌ (S)-Propane-1,2-diol [periplasm] | several | - | - | -
Alpha-ketoglutarate transport via diffusion (extracellular to periplasm) | 2-Oxoglutarate [extracellular] ⇌ 2-Oxoglutarate [periplasm] | several | - | - | -
Propionate transport via diffusion | Propionate (n-C3:0) [extracellular] ⇌ Propionate (n-C3:0) [periplasm] | several | - | - | -
L-threonine transport via diffusion (extracellular to periplasm) | L-Threonine [extracellular] ⇌ L-Threonine [periplasm] | several | - | - | -
Acetoacetate transport via diffusion (extracellular to periplasm) | Acetoacetate [extracellular] ⇌ Acetoacetate [periplasm] | several | - | - | -
Pyruvate transport via diffusion (extracellular to periplasm) | Pyruvate [extracellular] ⇌ Pyruvate [periplasm] | several | - | - | -
L-galactonate transport via diffusion (extracellular to periplasm) | L-Galactonate [extracellular] ⇌ L-Galactonate [periplasm] | several | - | G_CUJ33811__46__1 [CUJ33811.1] | -
Superoxide anion transport via diffusion (extracellular to periplasm) | Superoxide anion [extracellular] ⇌ Superoxide anion [periplasm] | several | - | G_CUJ25981__46__1 [CUJ25981.1] | -
Tungstate transport via diffusion (extracellular to periplasm) | Tungstate [extracellular] ⇌ Tungstate [periplasm] | several | - | G_CUJ32158__46__1 [CUJ32158.1] | -
D-tartrate transport via diffusion (extracellular to periplasm) | D-tartrate [extracellular] ⇌ D-tartrate [periplasm] | several | - | G_CUJ26666__46__1 [CUJ26666.1] | -
Tetracycline transport via diffusion (extracellular to periplasm) | Tetracycline [extracellular] ⇌ Tetracycline [periplasm] | several | - | G_CUI70233__46__1 [CUI70233.1] | -
D-methionine transport via diffusion (extracellular to periplasm) | D-Methionine [extracellular] ⇌ D-Methionine [periplasm] | several | - | G_CUJ39051__46__1 [CUJ39051.1] or G_CUJ12271__46__1 [CUJ12271.1] | -
Sodium transport via diffusion (extracellular to periplasm) | Sodium [extracellular] ⇌ Sodium [periplasm] | several | - | G_CUJ27749__46__1 [CUJ27749.1] | -

Subsystem: Transport, Outer Membrane Porin